phosphatidylcholine biosynthesis I in an organism or community that the file does not name
Subsystem of C_symbiosum (DriesClose/Validation-PaRMMoSaHN), a genome-scale metabolic model of an organism or community that the file does not name. It holds 7 reactions and 1 gene.

reaction | equation | compartment | EC | gene rule | PMID
ATP:choline phosphotransferase | ATP + Choline → H+ + ADP + Phosphocholine | cytosol | 2.7.1.32 | NOEMGP_08630 | -
CTP:choline-phosphate cytidylyltransferase | CTP + Phosphocholine ⇌ PPi + CDPcholine | cytosol | 2.7.7.15 | NOEMGP_08630 | -
CDP-choline:1,2-diacyl-sn-glycerol cholinephosphotransferase | CDPcholine + 1,2-Diacyl-sn-glycerol → H+ + CMP + Lecithin | cytosol | 2.7.8.2, 2.7.8.16 | - | -
CDP-choline:1-alkyl-2-acetylglycerol cholinephosphotransferase | CDPcholine + 1-Alkyl-2-acetyl-sn-glycerol ⇌ H+ + CMP + 2-Acetyl-1-alkyl-sn-glycero-3-phosphocholine | cytosol | 2.7.8.2, 2.7.8.16 | - | -
rxn07266 | CDPcholine + 1-Alkyl-2-acylglycerol ⇌ H+ + CMP + 1-Radyl-2-acyl-sn-glycero-3-phosphocholine | cytosol | 2.7.8.2, 2.7.8.16 | - | -
CTP:choline-phosphate cytidylyltransferase | CTP + 2-Trimethylaminoethylphosphonate ⇌ PPi + CMP-2-trimethylaminoethylphosphonate | cytosol | 2.7.7.15 | NOEMGP_08630 | -
CMP-N-trimethyl-2-aminoethylphosphonate:1,2-diacylglycerol cholinephosphotransferase | CMP-2-trimethylaminoethylphosphonate + 1,2-Diacyl-sn-glycerol ⇌ H+ + CMP + Diacylglyceryl-2-trimethylaminoethylphosphonate | cytosol | 2.7.8.2, 2.7.8.16 | - | -